One subsystem of subset_of_ecoli (Porthmeus/MeMoMe), a genome-scale metabolic model of Escherichia coli str. K-12 substr. MG1655: 7 reactions and 12 genes.

reaction | equation | compartment | EC | gene rule | PMID
acetylornithine transaminase | N(2)-acetyl-L-ornithine + 2-Oxoglutarate <=> 2-acetamido-5-oxopentanoate + L-glutamate(1-) | cytoplasm | 2.6.1.11 | 511145.12.peg.1358 or 511145.12.peg.1820 or 511145.12.peg.2754 or 511145.12.peg.3453 | -
ornithine transacetylase | N(2)-acetyl-L-ornithine + L-glutamate(1-) <=> N-acetyl-L-glutamate(2-) + Ornithine | cytoplasm | 2.3.1.35 | 511145.12.peg.4078 | -
acetylglutamate kinase | N-acetyl-L-glutamate(2-) + ATP => N-acetyl-L-gamma-glutamyl phosphate(3-) + ADP | cytoplasm | 2.7.2.8 | 511145.12.peg.4080 | -
arginine decarboxylase | L-argininium(1+) + H+ => agmatinium(2+) + CO2 | cytoplasm | 4.1.1.19 | 511145.12.peg.3032 or 511145.12.peg.4248 | -
agmatinase | agmatinium(2+) + H2O => Putrescine + Urea | cytoplasm | 3.5.3.11 | 511145.12.peg.3031 | -
Putrescine Transaminase | 2-Oxoglutarate + Putrescine => 4-Aminobutanal + L-glutamate(1-) | cytoplasm | 2.6.1.29 | 511145.12.peg.3167 | -
Carbamate kinase | ATP + CO2 + Ammonium => ADP + Carbamoyl phosphate + 2 H+ | cytoplasm | - | 511145.12.peg.330 or 511145.12.peg.542 | -

Subsystem: Arginine and proline metabolism